A KEGG organism pathway
Organism: Burkholderia ambifaria MC40-6 (Prokaryotes > Bacteria > Betaproteobacteria > Burkholderia)
Genes are placed on KEGG's reference pathway by orthology. The organism may not use every step.

## Reaction sequence 1
1) Chorismate <=> 4-Hydroxybenzoate. 4-Hydroxybenzoate + Pyruvate <=> Chorismate (R01302, EC 4.1.3.40). Catalysed by chorismate lyase: BamMC406_2262; chorismate lyase / 3-hydroxybenzoate synthase: BamMC406_2676.
2) 4-Hydroxybenzoate + all-trans-Polyprenyl diphosphate => 4-Hydroxy-3-polyprenylbenzoate. all-trans-Polyprenyl diphosphate + 4-Hydroxybenzoate <=> 4-Hydroxy-3-polyprenylbenzoate + Diphosphate (R05000, EC 2.5.1.39). Catalysed by 4-hydroxybenzoate polyprenyltransferase: BamMC406_0645.
3) 4-Hydroxy-3-polyprenylbenzoate => 2-Polyprenylphenol. 2-Polyprenylphenol + CO2 <=> 4-Hydroxy-3-polyprenylbenzoate (R04985, EC 4.1.1.98). Catalysed by 4-hydroxy-3-polyprenylbenzoate decarboxylase: BamMC406_0822; flavin prenyltransferase: BamMC406_0437.
4) 2-Polyprenylphenol => 2-Polyprenyl-6-hydroxyphenol. 2-Polyprenylphenol + NADPH + H+ + Oxygen <=> 2-Polyprenyl-6-hydroxyphenol + NADP+ + H2O (R08768, EC 1.14.13.240). Catalysed by 2-polyprenylphenol 6-hydroxylase: BamMC406_0454.
5) 2-Polyprenyl-6-hydroxyphenol => 2-Polyprenyl-6-methoxyphenol. 2-Polyprenyl-6-hydroxyphenol + S-Adenosyl-L-methionine <=> 2-Polyprenyl-6-methoxyphenol + S-Adenosyl-L-homocysteine (R08769, EC 2.1.1.222). Catalysed by 2-polyprenyl-6-hydroxyphenyl methylase / 3-demethylubiquinone-9 3-methyltransferase: BamMC406_0918.
6) 2-Polyprenyl-6-methoxyphenol => 2-Methoxy-6-all-trans-polyprenyl-1,4-benzoquinol. 2-Polyprenyl-6-methoxyphenol + Oxygen <=> 2-Methoxy-6-all-trans-polyprenyl-1,4-benzoquinol + H2O (R12658, EC 1.14.13.-). Catalysed by 2-octaprenyl-6-methoxyphenol hydroxylase: BamMC406_0613.
7) 2-Methoxy-6-all-trans-polyprenyl-1,4-benzoquinol => 5-Methoxy-2-methyl-3-(all-trans-polyprenyl)benzene-1,4-diol. S-Adenosyl-L-methionine + 2-Methoxy-6-all-trans-polyprenyl-1,4-benzoquinol <=> S-Adenosyl-L-homocysteine + 5-Methoxy-2-methyl-3-(all-trans-polyprenyl)benzene-1,4-diol (R09737, EC 2.1.1.201). Catalysed by demethylmenaquinone methyltransferase / 2-methoxy-6-polyprenyl-1,4-benzoquinol methylase: BamMC406_2650.
8) 5-Methoxy-2-methyl-3-(all-trans-polyprenyl)benzene-1,4-diol => 3-Demethylubiquinol. 5-Methoxy-2-methyl-3-(all-trans-polyprenyl)benzene-1,4-diol + Reduced acceptor + Oxygen <=> 3-Demethylubiquinol + Acceptor + H2O (R12067, EC 1.14.99.60). Catalysed by 3-demethoxyubiquinol 3-hydroxylase: BamMC406_0478.
9) 3-Demethylubiquinol => Ubiquinol. S-Adenosyl-L-methionine + 3-Demethylubiquinol <=> S-Adenosyl-L-homocysteine + Ubiquinol (R12657, EC 2.1.1.64). Catalysed by 2-polyprenyl-6-hydroxyphenyl methylase / 3-demethylubiquinone-9 3-methyltransferase: BamMC406_0918.

## Further reactions
Demethylmenaquinol => Menaquinol. Demethylmenaquinol + S-Adenosyl-L-methionine <=> Menaquinol + S-Adenosyl-L-homocysteine (R09736, EC 2.1.1.163). Catalysed by demethylmenaquinone methyltransferase / 2-methoxy-6-polyprenyl-1,4-benzoquinol methylase: BamMC406_2650.
Phylloquinone => Phylloquinol. Phylloquinone + NADH + H+ <=> Phylloquinol + NAD+ (R03816, EC 1.6.5.2). Catalysed by NAD(P)H dehydrogenase (quinone): BamMC406_3642; NAD(P)H dehydrogenase (quinone): BamMC406_5841, BamMC406_1376, BamMC406_0242, BamMC406_4521; NAD(P)H dehydrogenase (quinone): BamMC406_3245.
Links 2-Polyprenyl-3-methyl-6-methoxy-1,4-benzoquinone and 2-Polyprenyl-3-methyl-5-hydroxy-6-methoxy-1,4-benzoquinone. 2-Polyprenyl-3-methyl-6-methoxy-1,4-benzoquinone + Reduced acceptor + Oxygen <=> 2-Polyprenyl-3-methyl-5-hydroxy-6-methoxy-1,4-benzoquinone + Acceptor + H2O (R08775, EC 1.14.13.-). Catalysed by 3-demethoxyubiquinol 3-hydroxylase: BamMC406_0478.
Menaquinone => Menaquinol. Menaquinone + H+ + NADH <=> Menaquinol + NAD+ (R02964, EC 1.6.5.2). Catalysed by NAD(P)H dehydrogenase (quinone): BamMC406_3642; NAD(P)H dehydrogenase (quinone): BamMC406_5841, BamMC406_1376, BamMC406_0242, BamMC406_4521; NAD(P)H dehydrogenase (quinone): BamMC406_3245.
3-(4-Hydroxyphenyl)pyruvate => Homogentisate. 3-(4-Hydroxyphenyl)pyruvate + Oxygen <=> Homogentisate + CO2 (R02521, EC 1.13.11.27). Catalysed by 4-hydroxyphenylpyruvate dioxygenase: BamMC406_4274, BamMC406_0248.
2-Polyprenyl-6-methoxyphenol + Oxygen <=> 2-Polyprenyl-6-methoxy-1,4-benzoquinone + H2O (R08773, EC 1.14.13.-). Catalysed by 2-octaprenyl-6-methoxyphenol hydroxylase: BamMC406_0613.
2-Polyprenyl-6-methoxy-1,4-benzoquinone + S-Adenosyl-L-methionine <=> 2-Polyprenyl-3-methyl-6-methoxy-1,4-benzoquinone + S-Adenosyl-L-homocysteine (R08774). Catalysed by demethylmenaquinone methyltransferase / 2-methoxy-6-polyprenyl-1,4-benzoquinol methylase: BamMC406_2650.

Name of this pathway: Ubiquinone and other terpenoid-quinone biosynthesis - Burkholderia ambifaria MC40-6
KEGG pathway bac00130
Class: Metabolism > Metabolism of cofactors and vitamins

Ubiquinone (UQ), also called coenzyme Q, and plastoquinone (PQ) are electron carriers in oxidative phosphorylation and photosynthesis, respectively. The quinoid nucleus of ubiquinone is derived from the shikimate pathway; 4-hydroxybenzoate is directly formed from chorismate in bacteria, while it can be formed from either chorismate or tyrosine in yeast. The following biosynthesis of terpenoid moiety involves reactions of prenylation, decarboxylation, and three hydroxylations alternating with three methylations. The order of these reactions are somewhat different between bacteria and yeast. Phylloquinone (vitamin K1), menaquinone (vitamin K2), and tocopherol (vitamin E) are fat-soluble vitamins. Phylloquinone is a compound present in all photosynthetic plants serving as a cofactor for photosystem I-mediated electron transport. Menaquinone is an obligatory component of the electron-transfer pathway in bacteria.

## Modules complete in this genome
Ubiquinone biosynthesis, prokaryotes, chorismate (+ polyprenyl-PP) => ubiquinol (M00117)
